C_symbiosum (DriesClose/Validation-PaRMMoSaHN): L-tryptophan degradation VI (via tryptamine)
Organism: an organism or community that the file does not name
18 reactions and 1 gene.

reaction | equation | compartment | EC | gene rule | PMID
Tryptamine:oxygen oxidoreductase(deaminating)(flavin-containing) | H2O + O2 + Tryptamine -> H2O2 + NH3 + Indoleacetaldehyde | cytosol | 1.4.3.4, 1.4.3.9 | NOEMGP_16525 | -
Tyramine:oxygen oxidoreductase(deaminating)(flavin-containing) | H2O + O2 + Tyramine -> H2O2 + NH3 + 4-Hydroxyphenylacetaldehyde | cytosol | 1.4.3.4, 1.4.3.9 | NOEMGP_16525 | -
Aminoacetone:oxygen oxidoreductase(deaminating)(flavin-containing) | H2O + O2 + Aminoacetone -> H2O2 + NH3 + 2-Oxopropanal | cytosol | 1.4.3.4, 1.4.3.9 | NOEMGP_16525 | -
4-[(1R)-2-Amino-1-hydroxyethyl]-1,2-benzenediol:oxygen oxidoreductase(deaminating)(flavin-containing) | H2O + O2 + Arterenol -> H2O2 + NH3 + 3,4-Dihydroxymandelaldehyde | cytosol | 1.4.3.4, 1.4.3.9 | NOEMGP_16525 | -
Phenethylamine:oxygen oxidoreductase (deaminating) | H2O + O2 + Phenethylamine -> H2O2 + NH3 + alpha-Tolualdehyde | cytosol | 1.4.3.4, 1.4.3.9 | NOEMGP_16525 | -
5-Hydroxytryptamine:oxygen oxidoreductase(deaminating)(flavin-containing) | H2O + O2 + Serotonin -> H2O2 + NH3 + 5-Hydroxyindoleacetaldehyde | cytosol | 1.4.3.4, 1.4.3.9 | NOEMGP_16525 | -
4-[(1R)-1-Hydroxy-2-(methylamino)ethyl]-1,2-benzenediol:oxygen oxidoreductase(deaminating)(flavin-containing) | H2O + O2 + L-Adrenaline -> H2O2 + Methanamine + 3,4-Dihydroxymandelaldehyde | cytosol | 1.4.3.4, 1.4.3.9 | NOEMGP_16525 | -
N-Acetylputrescine:oxygen oxidoreductase(deaminating)(flavin-containing) | H2O + O2 + N-Acetylputrescine -> H2O2 + NH3 + N4-Acetylaminobutanal | cytosol | 1.4.3.4, 1.4.3.9 | NOEMGP_16525 | -
4-(2-Aminoethyl)-1,2-benzenediol:oxygen oxidoreductase(deaminating)(flavin-containing) | H2O + O2 + Dopamine -> H2O2 + NH3 + Protocatechuatealdehyde | cytosol | 1.4.3.4, 1.4.3.9 | NOEMGP_16525 | -
N-Methylhistamine:oxygen oxidoreductase (deaminating) (copper-containing) | H2O + O2 + 3-Methylhistamine -> H2O2 + NH3 + Methylimidazoleacetaldehyde | cytosol | 1.4.3.4, 1.4.3.9 | NOEMGP_16525 | -
3-Methoxytyramine:oxygen oxidoreductase (deaminating) (copper-containing) | H2O + O2 + 3-Methoxytyramine -> H2O2 + NH3 + 3-Methoxy-4-hydroxyphenylacetaldehyde | cytosol | 1.4.3.4, 1.4.3.9 | NOEMGP_16525 | -
L-Normetanephrine:oxygen oxidoreductase (deaminating) (copper-containing) | H2O + O2 + L-Normetanephrine -> H2O2 + NH3 + 3-Methoxy-4-hydroxyphenylglycolaldehyde | cytosol | 1.4.3.4, 1.4.3.9 | NOEMGP_16525 | -
L-Metanephrine:oxygen oxidoreductase (deaminating) (flavin-containing) | H2O + O2 + L-Metanephrine -> H2O2 + Methanamine + 3-Methoxy-4-hydroxyphenylglycolaldehyde | cytosol | 1.4.3.4, 1.4.3.9 | NOEMGP_16525 | -
3-Hydroxykynurenamine:oxygen oxidoreductase(deaminating)(flavin-containing) | O2 + 3-Hydroxykynurenamine -> H2O2 + NH3 + Quinoline-4,8-diol | cytosol | 1.4.3.4, 1.4.3.9 | NOEMGP_16525 | -
5-Hydroxykynurenamine:oxygen oxidoreductase(deaminating)(flavin-containing) | O2 + 5-Hydroxykynurenamine -> H2O2 + NH3 + Quinoline-4,6-diol | cytosol | 1.4.3.4, 1.4.3.9 | NOEMGP_16525 | -
didemethylcitalopram:oxygen oxidoreductase(deaminating)(flavin-containing) | H2O + O2 + Didemethylcitalopram -> H2O2 + NH3 + Citalopram aldehyde | cytosol | 1.4.3.4, 1.4.3.9 | NOEMGP_16525 | -
Citalopram:oxygen oxidoreductase(deaminating)(flavin-containing) | H2O + O2 + Citalopram -> H2O2 + Citalopram aldehyde + (CH3)2NH | cytosol | 1.4.3.4, 1.4.3.9 | NOEMGP_16525 | -
Demethylcitalopram:oxygen oxidoreductase(deaminating)(flavin-containing) | H2O + O2 + Demethylcitalopram -> H2O2 + Methanamine + Citalopram aldehyde | cytosol | 1.4.3.4, 1.4.3.9 | NOEMGP_16525 | -